One subsystem of ModelinRefCondition_e4p (SystemsBioinformatics/cbmpy), a genome-scale metabolic model of an organism or community that the file does not name: 23 reactions.
The model file names no subsystems; reactions are grouped by the subsystem or pathway that their identifiers have in BiGG, VMH, KEGG or MetaCyc, so a group may be only a fragment of its pathway.

reaction | equation | compartment | EC | gene rule | PMID
Na+/glutamate symport (periplasm) | L-Glutamate [periplasm] + Sodium [periplasm] => L-Glutamate [cytosol] + Sodium [cytosol] | several | - | - | -
hydrogen transport | H2 [periplasm] <=> H2 [cytosol] | several | - | - | -
manganese (Mn+2) transport in via proton symport (periplasm) | H+ [periplasm] + Mn2+ [periplasm] => H+ [cytosol] + Mn2+ [cytosol] | several | - | - | -
Bicarbonate transport via ABC system (periplasm) | ATP [cytosol] + H2O [cytosol] + Bicarbonate [periplasm] => ADP [cytosol] + H+ [cytosol] + Bicarbonate [cytosol] + Phosphate [cytosol] | several | - | - | -
Bicarbonate transport (Na/HCO3 cotransport periplasme) | Sodium [periplasm] + Bicarbonate [periplasm] => Bicarbonate [cytosol] + Sodium [cytosol] | several | - | - | -
L-histidine transport via ABC system (periplasm) | ATP [cytosol] + H2O [cytosol] + L-Histidine [periplasm] => ADP [cytosol] + H+ [cytosol] + Phosphate [cytosol] + L-Histidine [cytosol] | several | 3.6.3.21 | - | -
putrescine transport in via proton symport | H+ [periplasm] + Putrescine [periplasm] => H+ [cytosol] + Putrescine [cytosol] | several | - | - | -
L-proline transport via ABC system (periplasm) | ATP [cytosol] + H2O [cytosol] + L-Proline [periplasm] => ADP [cytosol] + H+ [cytosol] + Phosphate [cytosol] + L-Proline [cytosol] | several | - | - | -
acetate reversible transport via proton symport (periplasm) | H+ [periplasm] + Acetate [periplasm] <=> H+ [cytosol] + Acetate [cytosol] | several | - | - | -
L-alanine transport via ABC system (periplasm) | ATP [cytosol] + H2O [cytosol] + L-Alanine [periplasm] => ADP [cytosol] + H+ [cytosol] + Phosphate [cytosol] + L-Alanine [cytosol] | several | - | - | -
D-glucose transport in via proton symport (periplasm) | H+ [periplasm] + D-Glucose [periplasm] <=> D-Glucose [cytosol] + H+ [cytosol] | several | - | - | -
putrescine transport via ABC system (periplasm) | ATP [cytosol] + H2O [cytosol] + Putrescine [periplasm] => ADP [cytosol] + H+ [cytosol] + Phosphate [cytosol] + Putrescine [cytosol] | several | 3.6.3.31 | - | -
L-leucine transport via ABC system (periplasm) | ATP [cytosol] + H2O [cytosol] + L-Leucine [periplasm] => ADP [cytosol] + H+ [cytosol] + Phosphate [cytosol] + L-Leucine [cytosol] | several | - | - | -
CO2 transport via diffusion ( cytosol to periplasm ) | CO2 [cytosol] => CO2 [periplasm] | several | - | - | -
L-arginine transport via ABC system (periplasm) | ATP [cytosol] + H2O [cytosol] + L-Arginine [periplasm] => ADP [cytosol] + H+ [cytosol] + Phosphate [cytosol] + L-Arginine [cytosol] | several | 3.6.3.21 | - | -
co transport via diffusion (periplasm to cytosol) | Carbon monoxide [periplasm] <=> Carbon monoxide [cytosol] | several | - | - | -
L-lysine transport via ABC system (periplasm) | ATP [cytosol] + H2O [cytosol] + L-Lysine [periplasm] => ADP [cytosol] + H+ [cytosol] + Phosphate [cytosol] + L-Lysine [cytosol] | several | 3.6.3.21 | - | -
calcium transport via ABC system (periplasm) | ATP [cytosol] + H2O [cytosol] + Calcium [periplasm] => ADP [cytosol] + H+ [cytosol] + Phosphate [cytosol] + Calcium [cytosol] | several | 3.6.3, 3.6.3.8 | - | -
Nitrate transport via ABC system (periplasm) | ATP [cytosol] + H2O [cytosol] + Nitrate [periplasm] => ADP [cytosol] + H+ [cytosol] + Phosphate [cytosol] + Nitrate [cytosol] | several | 3.6.3.26 | - | -
spermidine transport via ABC system (periplasm) | ATP [cytosol] + H2O [cytosol] + Spermidine [periplasm] => ADP [cytosol] + H+ [cytosol] + Phosphate [cytosol] + Spermidine [cytosol] | several | 3.6.3.31 | - | -
H2O transport via diffusion (periplasm) | H2O [periplasm] <=> H2O [cytosol] | several | - | - | -
L-glutamine transport via ABC system (periplasm) | ATP [cytosol] + H2O [cytosol] + L-Glutamine [periplasm] => ADP [cytosol] + H+ [cytosol] + Phosphate [cytosol] + L-Glutamine [cytosol] | several | 3.6.3.21 | - | -
Cyanate transport via proton symport (periplasm) | H+ [periplasm] + Cyanate [periplasm] => H+ [cytosol] + Cyanate [cytosol] | several | - | - | -

Subsystem: Transport, Inner Membrane